Cardiolipin Biosynthesis CL(i-12:0/i-12:0/i-20:0/i-17:0) (SMP0051325, PW052233)

Organism: Homo sapiens
Category: Disease

Steps
1. NADH + Dihydroxyacetone phosphate + Hydrogen Ion => NAD + Glycerol 3-phosphate; enzyme: Glycerol-3-phosphate dehydrogenase [NAD(+)], cytoplasmic (GPD1)
2. Isododecanoyl-CoA + Glycerol 3-phosphate => Coenzyme A + LPA(i-12:0/0:0); enzyme: Glycerol-3-phosphate acyltransferase 1, mitochondrial (GPAM)
3. LPA(i-12:0/0:0) + Isododecanoyl-CoA => Coenzyme A + PA(i-12:0/i-12:0); enzyme: 1-acyl-sn-glycerol-3-phosphate acyltransferase epsilon (AGPAT5)
4. PA(i-12:0/i-12:0) + Cytidine triphosphate => Pyrophosphate + CDP-DG(i-12:0/i-12:0); enzyme: Phosphatidate cytidylyltransferase 2 (CDS2); EC 2.7.7.41
5. CDP-DG(i-12:0/i-12:0) + Glycerol 3-phosphate => Cytidine monophosphate + PGP(i-12:0/i-12:0); enzyme: CDP-diacylglycerol--glycerol-3-phosphate 3-phosphatidyltransferase, mitochondrial (PGS1); EC 2.7.8.5
6. Water + PGP(i-12:0/i-12:0) => PG(i-12:0/i-12:0) + Phosphate; enzyme: Phosphatidylglycerophosphatase and protein-tyrosine phosphatase 1 (PTPMT1)
7. PG(i-12:0/i-12:0) + CDP-DG(i-20:0/i-17:0) => Cytidine monophosphate + CL(i-12:0/i-12:0/i-20:0/i-17:0); enzyme: Cardiolipin synthase (CRLS1)

Linked pathways
Glycolysis via Dihydroxyacetone phosphate

Proteins
Phosphatidate cytidylyltransferase 2 (CDS2, O95674); Cardiolipin synthase (CRLS1, Q9UJA2); CDP-diacylglycerol--glycerol-3-phosphate 3-phosphatidyltransferase, mitochondrial (PGS1, Q32NB8); Glycerol-3-phosphate acyltransferase 1, mitochondrial (GPAM, Q9HCL2); Glycerol-3-phosphate dehydrogenase [NAD(+)], cytoplasmic (GPD1, P21695); Phosphatidylglycerophosphatase and protein-tyrosine phosphatase 1 (PTPMT1, Q8WUK0); 1-acyl-sn-glycerol-3-phosphate acyltransferase epsilon (AGPAT5, Q9NUQ2)

Metabolites
CDP-DG(i-12:0/i-12:0); CDP-DG(i-20:0/i-17:0); CL(i-12:0/i-12:0/i-20:0/i-17:0); Coenzyme A; Cytidine monophosphate; Cytidine triphosphate; Dihydroxyacetone phosphate; Glycerol 3-phosphate; Hydrogen Ion; Isododecanoyl-CoA; LPA(i-12:0/0:0); NAD; NADH; PA(i-12:0/i-12:0); PG(i-12:0/i-12:0); PGP(i-12:0/i-12:0); Phosphate; Pyrophosphate; Water

Description
Cardiolipin (CL) is an important component of the inner mitochondrial membrane where it constitutes about 20% of the total lipid composition. It is essential for the optimal function of numerous enzymes that are involved in mitochondrial energy metabolism. (Wikipedia) Cardiolipin biosynthesis occurs mainly in the mitochondria, but there also exists an alternative synthesis route for CDP-diacylglycerol that takes place in the endoplasmic reticulum. This second route may supplement this pathway. All membrane-localized enzymes are coloured dark green in the image. First, dihydroxyacetone phosphate (or glycerone phosphate) from glycolysis is used by the cytosolic enzyme glycerol-3-phosphate dehydrogenase [NAD(+)] to synthesize sn-glycerol 3-phosphate. Second, the mitochondrial outer membrane enzyme glycerol-3-phosphate acyltransferase esterifies an acyl-group to the sn-1 position of sn-glycerol 3-phosphate to form 1-acyl-sn-glycerol 3-phosphate (lysophosphatidic acid or LPA). Third, the enzyme 1-acyl-sn-glycerol-3-phosphate acyltransferase converts LPA into phosphatidic acid (PA or 1,2-diacyl-sn-glycerol 3-phosphate) by esterifying an acyl-group to the sn-2 position of the glycerol backbone. PA is then transferred to the inner mitochondrial membrane to continue cardiolipin synthesis. Fourth, magnesium-dependent phosphatidate cytidylyltransferase catalyzes the conversion of PA into CDP-diacylglycerol. Fifth, CDP-diacylglycerol--glycerol-3-phosphate 3-phosphatidyltransferase synthesizes phosphatidylglycerophosphate (PGP). Sixth, phosphatidylglycerophosphatase and protein-tyrosine phosphatase dephosphorylates PGP to form phosphatidylglycerol (PG). Last, cardiolipin synthase catalyzes the synthesis of cardiolipin by transferring a phosphatidyl group from a second CDP-diacylglycerol to PG. It requires a divalent metal cation cofactor. Newly synthesized cardiolipins undergo remodeling, a process carried out by the enzyme tafazzin. A mutated tafazzin gene disrupts this post-synthetic remodeling and causes Barth syndrome (BTHS), an X-linked human disease (PMID: 16973164). BTHS patients seem to lack acyl specificity and consequently, many potential cardiolipin species can exist (PMID: 16226238).

References
PMID 16678169, PMID 21173190, PMID 22409430, PMID 18238778, PMID 16460752, PMID 24549054, PMID 7772607, PMID 14702039, PMID 17974005